Path2Models BMID000000140476: Propanoate metabolism
Organism: Shigella sonnei 53G
21 reactions and 32 genes.
The model assigns no subsystems; reactions are grouped by the KEGG pathway of their KEGG reaction, so a group may be only a fragment of its pathway. Arrows are two-way because the pipeline did not curate directions.

1. 3-Hydroxypropionyl-CoA hydro-lyase (MNXR4458_i), EC 4.2.1.116, 4.2.1.17
   H2O + acryloyl-CoA(4-) <-> 3-hydroxypropanoyl-CoA(4-)  (intracellular)
   Genes: SSON53_13990 or SSON53_23090

2. beta-alanine:2-oxoglutarate aminotransferase (MNXR32735_i), EC 2.6.1.19, 2.6.1.55
   3-oxopropanoate + L-glutamate <-> beta-alanine zwitterion + 2-oxoglutarate  (intracellular)
   Genes: SSON53_10860 or SSON53_16505

3. L-Alanine:3-oxopropanoate aminotransferase (MNXR738_i), EC 2.6.1.18
   3-oxopropanoate + L-alanine zwitterion <-> beta-alanine zwitterion + pyruvate  (intracellular)
   Genes: SSON53_10860 or SSON53_16505

4. glycerone-phosphate phosphate-lyase (methylglyoxal-forming) (MNXR3520_i), EC 4.2.3.3
   methylglyoxal + phosphate <-> glycerone phosphate  (intracellular)
   Genes: SSON53_05235

5. Propane-1,2-diol:NAD+ oxidoreductase (MNXR15004_i), EC 1.1.1.77
   H(+) + NADH(2-) + (S)-lactaldehyde <-> propane-1,2-diol + NAD(+)  (intracellular)
   Genes: SSON53_17320

6. propane-1,2-diol hydro-lyase (MNXR7633_i), EC 4.2.1.28
   H2O + propanal <-> propane-1,2-diol  (intracellular)
   Genes: SSON53_12155 or SSON53_12160 or SSON53_12165

7. Propane-1,3-diol:NAD+ 1-oxidoreductase (MNXR15038_i), EC 1.1.1.1, 1.1.1.202
   H(+) + NADH(2-) + propanal <-> propan-1-ol + NAD(+)  (intracellular)
   Genes: SSON53_12215

8. propanal:NAD+ oxidoreductase (CoA-acylating) (MNXR3606_i), EC 1.2.1.10, 1.2.1.27
   H(+) + NADH(2-) + propionyl-CoA(4-) <-> CoA + NAD(+) + propanal  (intracellular)
   Genes: SSON53_12210

9. Acetyl-CoA:carbon-dioxide ligase (ADP-forming) (MNXR358_i), EC 6.4.1.2
   H(+) + malonyl-CoA(5-) + ADP + phosphate <-> acetyl-CoA(4-) + ATP + bicarbonate  (intracellular)
   Genes: SSON53_01050 or SSON53_13865 or SSON53_19670 or SSON53_19675

10. Acetyl-CoA:acetyl-CoA C-acetyltransferase (MNXR341_i), EC 2.3.1.16, 2.3.1.9
   CoA + acetoacetyl-CoA(4-) <-> 2 acetyl-CoA(4-)  (intracellular)
   Genes: SSON53_13355 or SSON53_17545

11. Acetoacetyl-CoA:acetate CoA-transferase (MNXR340_i), EC 2.8.3.8
   acetoacetate + acetyl-CoA(4-) <-> acetoacetyl-CoA(4-) + acetate  (intracellular)
   Genes: SSON53_13345

12. ATP:propanoate phosphotransferase (MNXR4375_i), EC 2.7.2.1, 2.7.2.15
   ATP + propionate <-> propanoyl phosphate + ADP  (intracellular)
   Genes: SSON53_19020 or SSON53_13765

13. propanoyl-CoA:phosphate propanoyltransferase (MNXR4501_i), EC 2.3.1.8, 2.3.1.n10
   CoA + propanoyl phosphate <-> propionyl-CoA(4-) + phosphate  (intracellular)
   Genes: SSON53_13770 or SSON53_12190

14. propanoyl-CoA:formate C-propanoyltransferase (MNXR3938_i), EC 2.3.1.54
   formate + propionyl-CoA(4-) <-> CoA + 2-oxobutanoate  (intracellular)
   Genes: SSON53_04425 or SSON53_04875 or SSON53_19015 or SSON53_23910

15. (S)-methylmalonyl-CoA carboxy-lyase (propanoyl-CoA-forming) (MNXR3600_i), EC 4.1.1.41
   H(+) + (S)-methylmalonyl-CoA(5-) <-> CO(2) + propionyl-CoA(4-)  (intracellular)
   Genes: SSON53_17885

16. Propionyladenylate:CoA propionyltransferase (MNXR5630_i), EC 6.2.1.1, 6.2.1.17
   H(+) + AMP + propionyl-CoA(4-) <-> CoA + propanoyl-AMP(1-)  (intracellular)
   Genes: SSON53_24585

17. ATP:propanoate adenylyltransferase (MNXR5887_i), EC 2.8.3.1, 6.2.1.1, 6.2.1.17
   H(+) + ATP + propionate <-> diphosphate(3-) + propanoyl-AMP(1-)  (intracellular)
   Genes: SSON53_24585

18. (2S,3R)-3-Hydroxybutane-1,2,3-tricarboxylate hydro-lyase (MNXR3548_i), EC 4.2.1.99
   (2S,3R)-3-hydroxybutane-1,2,3-tricarboxylate <-> (Z)-but-2-ene-1,2,3-tricarboxylate + H2O  (intracellular)
   Genes: SSON53_00645

19. Succinate:CoA ligase (ADP-forming) (MNXR4958_i), EC 6.2.1.4, 6.2.1.5
   ADP + phosphate + succinyl-CoA(5-) <-> CoA + succinate(2-) + ATP  (intracellular)
   Genes: SSON53_03635 or SSON53_03640

20. Succinate:CoA ligase (GDP-forming) (MNXR55927_i), EC 6.2.1.4
   H(+) + CoA + succinate(2-) + GTP <-> GDP(2-) + phosphate + succinyl-CoA(5-)  (intracellular)
   Genes: SSON53_03635 or SSON53_03640

21. (R)-Methylmalonyl-CoA CoA-carbonylmutase (MNXR3604_i), EC 5.4.99.2
   succinyl-CoA(5-) <-> (R)-methylmalonyl-CoA(5-)  (intracellular)
   Genes: SSON53_17875